One subsystem of KBase model GCF_000011685.1, a genome-scale metabolic model of Gluconobacter oxydans 621H: 9 reactions and 5 genes.
The model file names no subsystems; reactions are grouped by the subsystem or pathway that their identifiers have in BiGG, VMH, KEGG or MetaCyc, so a group may be only a fragment of its pathway.

1. D-ribulose 5-phosphate formate-lyase (L-3,4-dihydroxybutan-2-one 4-phosphate-forming), EC 4.1.99.12
   D-Ribulose5-phosphate => Formate + H+ + 3-4-dihydroxy-2-butanone4-phosphate  (cytosol)
   Genes: GOX_RS06040

2. 5-amino-6-(D-ribitylamino)uracil butanedionetransferase, EC 2.5.1.78
   4--1-D-Ribitylamino-5-aminouracil + 3-4-dihydroxy-2-butanone4-phosphate <=> 2 H2O + Phosphate + H+ + 6-7-Dimethyl-8--1-D-ribityllumazine  (cytosol)
   Genes: GOX_RS06045

3. 6,7-Dimethyl-8-(1-D-ribityl)lumazine:6,7-dimethyl-8-(1-D-ribityl)lumazine 2,3-butanediyltransferase, EC 2.5.1.9
   H+ + 2 6-7-Dimethyl-8--1-D-ribityllumazine => Riboflavin + 4--1-D-Ribitylamino-5-aminouracil  (cytosol)
   Genes: GOX_RS06035

4. ATP:riboflavin 5'-phosphotransferase, EC 2.7.1.26
   ATP + Riboflavin <=> ADP + FMN + H+  (cytosol)
   Genes: GOX_RS07405

5. ATP:FMN adenylyltransferase, EC 2.7.7.2
   ATP + FMN => PPi + FAD  (cytosol)
   Genes: GOX_RS07405

6. GTP 7,8-8,9-dihydrolase (diphosphate-forming), EC 3.5.4.25
   3 H2O + GTP => PPi + Formate + 3 H+ + 2,5-Diamino-6-(5'-phosphoribosylamino)-4-pyrimidineone  (cytosol)
   Genes: GOX_RS06040

7. 2,5-Diamino-6-hydroxy-4-(5-phosphoribosylamino)-pyrimidine 2-aminohydrolase, EC 3.5.4.26
   H2O + H+ + 2,5-Diamino-6-(5'-phosphoribosylamino)-4-pyrimidineone => NH3 + 5-Amino-6--5-phosphoribosylaminouracil  (cytosol)
   Genes: GOX_RS06030

8. 5-amino-6-(5-phosphoribitylamino)uracil:NADP+ 1'-oxidoreductase, EC 1.1.1.193
   NADP + 5-Amino-6--5-phosphoribitylaminouracil <=> NADPH + H+ + 5-Amino-6--5-phosphoribosylaminouracil  (cytosol)
   Genes: GOX_RS06030

9. pyrimidine phosphatase, EC 3.1.3.-, 3.1.3.104
   H2O + 5-Amino-6--5-phosphoribitylaminouracil => Phosphate + 4--1-D-Ribitylamino-5-aminouracil  (cytosol)

Genes: GOX_RS06040, GOX_RS07405, GOX_RS06045, GOX_RS06035, GOX_RS06030

Subsystem: Riboflavin metabolism